One subsystem of iNovo_hypo_demeth_2022 (GLBRC/iNovo), a genome-scale metabolic model of an organism or community that the file does not name: 15 reactions and 18 genes.
The model file names no subsystems; reactions are grouped by the subsystem or pathway that their identifiers have in BiGG, VMH, KEGG or MetaCyc, so a group may be only a fragment of its pathway.

1. S-adenosyl-L-methionine:malonyl-[acyl-carrier protein] O-methyltransferase
   S-Adenosyl-L-methionine + Malonyl-[acp] -> S-Adenosyl-L-homocysteine + Malonyl-[acp] methyl ester  (cytosol)
   Genes: not_added

2. malonyl-[acyl-carrier protein]-methyl-ester:malonyl-[acyl-carrier protein] C-acyltransferase
   Malonyl-[acp] methyl ester + Malonyl-[acp] -> 3-Ketoglutaryl-[acp] methyl ester + Carbon dioxide + Acyl-carrier protein  (cytosol)
   Genes: SARO_RS06705

3. 3-hydroxyglutaryl-[acp]-methyl-ester:NADP+ oxidoreductase
   3-Ketoglutaryl-[acp] methyl ester + NADPH + H+ -> 3-Hydroxyglutaryl-[acp] methyl ester + NADP+  (cytosol)
   Genes: SARO_RS07160 or SARO_RS07815 or SARO_RS07835 or SARO_RS12640 or SARO_RS18250 or SARO_RS18915 or SARO_RS19690 or SARO_RS19910

4. 3-hydroxyglutaryl-[acp]-methyl-ester hydro-lyase
   3-Hydroxyglutaryl-[acp] methyl ester -> Enoylglutaryl-[acp] methyl ester + water  (cytosol)
   Genes: SARO_RS06915

5. glutaryl-[acp]-methyl-ester:NADP+ oxidoreductase
   Enoylglutaryl-[acp] methyl ester + NADPH + H+ -> Glutaryl-[acp] methyl ester + NADP+  (cytosol)
   Genes: SARO_RS00255

6. glutaryl-[acp]-methyl-ester:malonyl-[acyl-carrier protein] C-acyltransferase (decarboxylating)
   Glutaryl-[acp] methyl ester + Malonyl-[acp] -> 3-Ketopimeloyl-[acp] methyl ester + Carbon dioxide + Acyl-carrier protein  (cytosol)
   Genes: SARO_RS06705

7. 3-hydroxypimeloyl-[acp]-methyl-ester:NADP+ oxidoreductase
   3-Ketopimeloyl-[acp] methyl ester + NADPH + H+ -> 3-Hydroxypimeloyl-[acp] methyl ester + NADP+  (cytosol)
   Genes: SARO_RS07160 or SARO_RS07815 or SARO_RS07835 or SARO_RS12640 or SARO_RS18250 or SARO_RS18915 or SARO_RS19690 or SARO_RS19910

8. 3-hydroxypimeloyl-[acp]-methyl-ester hydro-lyase
   3-Hydroxypimeloyl-[acp] methyl ester -> Enoylpimeloyl-[acp] methyl ester + water  (cytosol)
   Genes: SARO_RS06915

9. pimelyl-[acyl-carrier protein]-methyl-ester:NADP+ oxidoreductase
   Enoylpimeloyl-[acp] methyl ester + NADPH + H+ -> Pimeloyl-[acyl-carrier protein] methyl ester + NADP+  (cytosol)
   Genes: SARO_RS00255

10. pimeloyl-[acyl-carrier protein]-methyl-ester hydrolase
   Pimeloyl-[acyl-carrier protein] methyl ester + water -> Pimeloyl-[acp] + Methanol  (cytosol)
   Genes: not_added

11. pimeloyl-[acyl-carrier protein]:L-alanine C-pimeloyltransferase (decarboxylating)
   Pimeloyl-[acp] + Alanine -> 8-Amino-7-oxononanoate + Acyl-carrier protein + Carbon dioxide  (cytosol)
   Genes: SARO_RS03590 or SARO_RS15800

12. S-Adenosyl-L-methionine:8-amino-7-oxononanoate aminotransferase
   S-Adenosyl-L-methionine + 8-Amino-7-oxononanoate + H+ -> S-Adenosyl-4-methylthio-2-oxobutanoate + 7,8-Diaminononanoate  (cytosol)
   Genes: SARO_RS06720

13. 7,8-Diaminononanoate:carbon-dioxide cyclo-ligase
   ATP + 7,8-Diaminononanoate + Carbon dioxide -> ADP + Orthophosphate + Dethiobiotin  (cytosol)
   Genes: SARO_RS03585

14. dethiobiotin:sulfur sulfurtransferase
   Dethiobiotin + Hydrogen sulfide + 2 S-Adenosyl-L-methionine -> Biotin + 2 L-Methionine + 2 5'-Deoxyadenosine  (cytosol)
   Genes: SARO_RS03595

15. biotinyl-5'-AMP
   ATP + Biotin -> Diphosphate + Biotinyl-5'-AMP  (cytosol)
   Genes: SARO_RS11510

Genes: SARO_RS11510, SARO_RS03595, SARO_RS03585, SARO_RS06720, not_added, SARO_RS06705, SARO_RS07160, SARO_RS07815, SARO_RS07835, SARO_RS12640, SARO_RS18250, SARO_RS18915, SARO_RS19690, SARO_RS19910, SARO_RS06915, SARO_RS00255, SARO_RS03590, SARO_RS15800

Subsystem: Biotin metabolism